Lactobacillus parabuchneri strain FAM21834 (Tjmoutinho/Lactobacillus): alpha-Linolenic acid metabolism
Organism: Lentilactobacillus parabuchneri
3 reactions and 3 genes.
The model file names no subsystems; reactions are grouped by the subsystem or pathway that their identifiers have in BiGG, VMH, KEGG or MetaCyc, so a group may be only a fragment of its pathway.

- NAD + 3-Hydroxy-OPC8-CoA <-> NADH + H+ + 3-Oxo-OPC8-CoA in the cytosol. rxn07680 (EC 1.1.1.211, 1.1.1.35), encoded by 152331_._20_._peg_._1135 or 152331_._20_._peg_._1887 or 152331_._20_._peg_._911.
- NAD + 3-Hydroxy-OPC4-CoA <-> NADH + H+ + 3-Oxo-OPC4-CoA in the cytosol. rxn07688 (EC 1.1.1.211, 1.1.1.35), encoded by 152331_._20_._peg_._1135 or 152331_._20_._peg_._1887 or 152331_._20_._peg_._911.
- NAD + 3-Hydroxy-OPC6-CoA <-> NADH + H+ + 3-Oxo-OPC6-CoA in the cytosol. rxn07684 (EC 1.1.1.211, 1.1.1.35), encoded by 152331_._20_._peg_._1135 or 152331_._20_._peg_._1887 or 152331_._20_._peg_._911.

Genes: 152331_._20_._peg_._1135, 152331_._20_._peg_._1887, 152331_._20_._peg_._911